Fatty acid metabolism - Comamonas aquatica
KEGG pathway caqt01212
Organism: Comamonas aquatica (Prokaryotes > Bacteria > Betaproteobacteria > Comamonas)
Projected from a reference pathway through KEGG orthologs, so not all of it need apply to this organism.
Class: Pathway map

Fatty acid biosynthesis, elongation (module M00083, complete in this genome)
Step 1: Acetyl-[acyl-carrier protein] + Malonyl-[acyl-carrier protein] => Acetoacetyl-[acp]. Acetyl-[acyl-carrier protein] + Malonyl-[acyl-carrier protein] <=> Acetoacetyl-[acp] + CO2 + Acyl-carrier protein (R04355, EC 2.3.1.179, 2.3.1.41). Catalysed by 3-oxoacyl-[acyl-carrier-protein] synthase I: fabB (KAQ61_13755); 3-oxoacyl-[acyl-carrier-protein] synthase II: fabF (KAQ61_01945).
Step 2: Acetoacetyl-[acp] => (3R)-3-Hydroxybutanoyl-[acyl-carrier protein]. (3R)-3-Hydroxybutanoyl-[acyl-carrier protein] + NADP+ <=> Acetoacetyl-[acp] + NADPH + H+ (R04533, EC 1.1.1.100). Catalysed by 3-oxoacyl-[acyl-carrier protein] reductase: KAQ61_01300, fabG (KAQ61_01935), KAQ61_08305, KAQ61_08315, KAQ61_08320, KAQ61_08395, KAQ61_18295.
Step 3: (3R)-3-Hydroxybutanoyl-[acyl-carrier protein] => But-2-enoyl-[acyl-carrier protein]. (3R)-3-Hydroxybutanoyl-[acyl-carrier protein] <=> But-2-enoyl-[acyl-carrier protein] + H2O (R04428, EC 4.2.1.59). Catalysed by 3-hydroxyacyl-[acyl-carrier protein] dehydratase / trans-2-decenoyl-[acyl-carrier protein] isomerase: fabA (KAQ61_13760); 3-hydroxyacyl-[acyl-carrier-protein] dehydratase: fabZ (KAQ61_03990).
Step 4: But-2-enoyl-[acyl-carrier protein] => Butyryl-[acp]. Butyryl-[acp] + NAD+ <=> But-2-enoyl-[acyl-carrier protein] + NADH + H+ (R04429, EC 1.3.1.9). Catalysed by enoyl-[acyl-carrier protein] reductase I: fabI (KAQ61_09015), fabI (KAQ61_14660). Alternatively: Butyryl-[acp] + NADP+ <=> But-2-enoyl-[acyl-carrier protein] + NADPH + H+ (R04430, EC 1.3.1.10). Catalysed by enoyl-[acyl-carrier protein] reductase I: fabI.
Step 5: Butyryl-[acp] + Malonyl-[acyl-carrier protein] => 3-Oxohexanoyl-[acp]. Butyryl-[acp] + Malonyl-[acyl-carrier protein] <=> 3-Oxohexanoyl-[acp] + CO2 + Acyl-carrier protein (R04952, EC 2.3.1.179, 2.3.1.41). Catalysed by 3-oxoacyl-[acyl-carrier-protein] synthase I: fabB; 3-oxoacyl-[acyl-carrier-protein] synthase II: fabF.
Step 6: 3-Oxohexanoyl-[acp] => (3R)-3-Hydroxyhexanoyl-[acyl-carrier protein]. (3R)-3-Hydroxyhexanoyl-[acyl-carrier protein] + NADP+ <=> 3-Oxohexanoyl-[acp] + NADPH + H+ (R04953, EC 1.1.1.100). Catalysed by 3-oxoacyl-[acyl-carrier protein] reductase: KAQ61_01300, fabG, KAQ61_08305, KAQ61_08315, KAQ61_08320, KAQ61_08395, KAQ61_18295.
Step 7: (3R)-3-Hydroxyhexanoyl-[acyl-carrier protein] => trans-Hex-2-enoyl-[acp]. (3R)-3-Hydroxyhexanoyl-[acyl-carrier protein] <=> trans-Hex-2-enoyl-[acp] + H2O (R04954, EC 4.2.1.59). Catalysed by 3-hydroxyacyl-[acyl-carrier protein] dehydratase / trans-2-decenoyl-[acyl-carrier protein] isomerase: fabA; 3-hydroxyacyl-[acyl-carrier-protein] dehydratase: fabZ.
Step 8: trans-Hex-2-enoyl-[acp] => Hexanoyl-[acp]. Hexanoyl-[acp] + NAD+ <=> trans-Hex-2-enoyl-[acp] + NADH + H+ (R04955, EC 1.3.1.9). Catalysed by enoyl-[acyl-carrier protein] reductase I: fabI. Alternatively: Hexanoyl-[acp] + NADP+ <=> trans-Hex-2-enoyl-[acp] + NADPH + H+ (R04956, EC 1.3.1.10). Catalysed by enoyl-[acyl-carrier protein] reductase I: fabI.
Step 9: Hexanoyl-[acp] + Malonyl-[acyl-carrier protein] => 3-Oxooctanoyl-[acp]. Hexanoyl-[acp] + Malonyl-[acyl-carrier protein] <=> 3-Oxooctanoyl-[acp] + CO2 + Acyl-carrier protein (R04957, EC 2.3.1.179, 2.3.1.41). Catalysed by 3-oxoacyl-[acyl-carrier-protein] synthase I: fabB; 3-oxoacyl-[acyl-carrier-protein] synthase II: fabF.
Step 10: 3-Oxooctanoyl-[acp] => (3R)-3-Hydroxyoctanoyl-[acyl-carrier protein]. (3R)-3-Hydroxyoctanoyl-[acyl-carrier protein] + NADP+ <=> 3-Oxooctanoyl-[acp] + NADPH + H+ (R04536, EC 1.1.1.100). Catalysed by 3-oxoacyl-[acyl-carrier protein] reductase: KAQ61_01300, fabG, KAQ61_08305, KAQ61_08315, KAQ61_08320, KAQ61_08395, KAQ61_18295.
Step 11: (3R)-3-Hydroxyoctanoyl-[acyl-carrier protein] => trans-Oct-2-enoyl-[acp]. (3R)-3-Hydroxyoctanoyl-[acyl-carrier protein] <=> trans-Oct-2-enoyl-[acp] + H2O (R04537, EC 4.2.1.59). Catalysed by 3-hydroxyacyl-[acyl-carrier protein] dehydratase / trans-2-decenoyl-[acyl-carrier protein] isomerase: fabA; 3-hydroxyacyl-[acyl-carrier-protein] dehydratase: fabZ.
Step 12: trans-Oct-2-enoyl-[acp] => Octanoyl-[acp]. Octanoyl-[acp] + NAD+ <=> trans-Oct-2-enoyl-[acp] + NADH + H+ (R04958, EC 1.3.1.9). Catalysed by enoyl-[acyl-carrier protein] reductase I: fabI. Alternatively: Octanoyl-[acp] + NADP+ <=> trans-Oct-2-enoyl-[acp] + NADPH + H+ (R04959, EC 1.3.1.10). Catalysed by enoyl-[acyl-carrier protein] reductase I: fabI.
Step 13: Octanoyl-[acp] + Malonyl-[acyl-carrier protein] => 3-Oxodecanoyl-[acp]. Octanoyl-[acp] + Malonyl-[acyl-carrier protein] <=> 3-Oxodecanoyl-[acp] + CO2 + Acyl-carrier protein (R04960, EC 2.3.1.179, 2.3.1.41). Catalysed by 3-oxoacyl-[acyl-carrier-protein] synthase I: fabB; 3-oxoacyl-[acyl-carrier-protein] synthase II: fabF.
Step 14: 3-Oxodecanoyl-[acp] => (3R)-3-Hydroxydecanoyl-[acyl-carrier protein]. (3R)-3-Hydroxydecanoyl-[acyl-carrier protein] + NADP+ <=> 3-Oxodecanoyl-[acp] + NADPH (R04534, EC 1.1.1.100). Catalysed by 3-oxoacyl-[acyl-carrier protein] reductase: KAQ61_01300, fabG, KAQ61_08305, KAQ61_08315, KAQ61_08320, KAQ61_08395, KAQ61_18295.
Step 15: (3R)-3-Hydroxydecanoyl-[acyl-carrier protein] => trans-Dec-2-enoyl-[acp]. (3R)-3-Hydroxydecanoyl-[acyl-carrier protein] <=> trans-Dec-2-enoyl-[acp] + H2O (R04535, EC 4.2.1.59). Catalysed by 3-hydroxyacyl-[acyl-carrier protein] dehydratase / trans-2-decenoyl-[acyl-carrier protein] isomerase: fabA; 3-hydroxyacyl-[acyl-carrier-protein] dehydratase: fabZ.
Step 16: trans-Dec-2-enoyl-[acp] => Decanoyl-[acp]. Decanoyl-[acp] + NAD+ <=> trans-Dec-2-enoyl-[acp] + NADH + H+ (R04961, EC 1.3.1.9). Catalysed by enoyl-[acyl-carrier protein] reductase I: fabI. Alternatively: Decanoyl-[acp] + NADP+ <=> trans-Dec-2-enoyl-[acp] + NADPH + H+ (R04962, EC 1.3.1.10). Catalysed by enoyl-[acyl-carrier protein] reductase I: fabI.
Step 17: Decanoyl-[acp] + Malonyl-[acyl-carrier protein] => 3-Oxododecanoyl-[acp]. Decanoyl-[acp] + Malonyl-[acyl-carrier protein] <=> 3-Oxododecanoyl-[acp] + CO2 + Acyl-carrier protein (R04963, EC 2.3.1.179, 2.3.1.41). Catalysed by 3-oxoacyl-[acyl-carrier-protein] synthase I: fabB; 3-oxoacyl-[acyl-carrier-protein] synthase II: fabF.
Step 18: 3-Oxododecanoyl-[acp] => (3R)-3-Hydroxydodecanoyl-[acyl-carrier protein]. (3R)-3-Hydroxydodecanoyl-[acyl-carrier protein] + NADP+ <=> 3-Oxododecanoyl-[acp] + NADPH + H+ (R04964, EC 1.1.1.100). Catalysed by 3-oxoacyl-[acyl-carrier protein] reductase: KAQ61_01300, fabG, KAQ61_08305, KAQ61_08315, KAQ61_08320, KAQ61_08395, KAQ61_18295.
Step 19: (3R)-3-Hydroxydodecanoyl-[acyl-carrier protein] => trans-Dodec-2-enoyl-[acp]. (3R)-3-Hydroxydodecanoyl-[acyl-carrier protein] <=> trans-Dodec-2-enoyl-[acp] + H2O (R04965, EC 4.2.1.59). Catalysed by 3-hydroxyacyl-[acyl-carrier protein] dehydratase / trans-2-decenoyl-[acyl-carrier protein] isomerase: fabA; 3-hydroxyacyl-[acyl-carrier-protein] dehydratase: fabZ.
Step 20: trans-Dodec-2-enoyl-[acp] => Dodecanoyl-[acyl-carrier protein]. Dodecanoyl-[acyl-carrier protein] + NAD+ <=> trans-Dodec-2-enoyl-[acp] + NADH + H+ (R04724, EC 1.3.1.9). Catalysed by enoyl-[acyl-carrier protein] reductase I: fabI. Alternatively: Dodecanoyl-[acyl-carrier protein] + NADP+ <=> trans-Dodec-2-enoyl-[acp] + NADPH + H+ (R04725, EC 1.3.1.10). Catalysed by enoyl-[acyl-carrier protein] reductase I: fabI.
Step 21: Dodecanoyl-[acyl-carrier protein] + Malonyl-[acyl-carrier protein] => 3-Oxotetradecanoyl-[acp]. Dodecanoyl-[acyl-carrier protein] + Malonyl-[acyl-carrier protein] <=> 3-Oxotetradecanoyl-[acp] + CO2 + Acyl-carrier protein (R04726, EC 2.3.1.179, 2.3.1.41). Catalysed by 3-oxoacyl-[acyl-carrier-protein] synthase I: fabB; 3-oxoacyl-[acyl-carrier-protein] synthase II: fabF.
Step 22: 3-Oxotetradecanoyl-[acp] => (3R)-3-Hydroxytetradecanoyl-[acyl-carrier protein]. (3R)-3-Hydroxytetradecanoyl-[acyl-carrier protein] + NADP+ <=> 3-Oxotetradecanoyl-[acp] + NADPH + H+ (R04566, EC 1.1.1.100). Catalysed by 3-oxoacyl-[acyl-carrier protein] reductase: KAQ61_01300, fabG, KAQ61_08305, KAQ61_08315, KAQ61_08320, KAQ61_08395, KAQ61_18295.
Step 23: (3R)-3-Hydroxytetradecanoyl-[acyl-carrier protein] => trans-Tetradec-2-enoyl-[acp]. (3R)-3-Hydroxytetradecanoyl-[acyl-carrier protein] <=> trans-Tetradec-2-enoyl-[acp] + H2O (R04568, EC 4.2.1.59). Catalysed by 3-hydroxyacyl-[acyl-carrier protein] dehydratase / trans-2-decenoyl-[acyl-carrier protein] isomerase: fabA; 3-hydroxyacyl-[acyl-carrier-protein] dehydratase: fabZ.
Step 24: trans-Tetradec-2-enoyl-[acp] => Tetradecanoyl-[acp]. Tetradecanoyl-[acp] + NAD+ <=> trans-Tetradec-2-enoyl-[acp] + NADH + H+ (R04966, EC 1.3.1.9). Catalysed by enoyl-[acyl-carrier protein] reductase I: fabI. Alternatively: Tetradecanoyl-[acp] + NADP+ <=> trans-Tetradec-2-enoyl-[acp] + NADPH + H+ (R04967, EC 1.3.1.10). Catalysed by enoyl-[acyl-carrier protein] reductase I: fabI.
Step 25: Tetradecanoyl-[acp] + Malonyl-[acyl-carrier protein] => 3-Oxohexadecanoyl-[acp]. Tetradecanoyl-[acp] + Malonyl-[acyl-carrier protein] <=> 3-Oxohexadecanoyl-[acp] + CO2 + Acyl-carrier protein (R04968, EC 2.3.1.179, 2.3.1.41). Catalysed by 3-oxoacyl-[acyl-carrier-protein] synthase I: fabB; 3-oxoacyl-[acyl-carrier-protein] synthase II: fabF.
Step 26: 3-Oxohexadecanoyl-[acp] => (3R)-3-Hydroxypalmitoyl-[acyl-carrier protein]. (3R)-3-Hydroxypalmitoyl-[acyl-carrier protein] + NADP+ <=> 3-Oxohexadecanoyl-[acp] + NADPH + H+ (R04543, EC 1.1.1.100). Catalysed by 3-oxoacyl-[acyl-carrier protein] reductase: KAQ61_01300, fabG, KAQ61_08305, KAQ61_08315, KAQ61_08320, KAQ61_08395, KAQ61_18295.
Step 27: (3R)-3-Hydroxypalmitoyl-[acyl-carrier protein] => trans-Hexadec-2-enoyl-[acp]. (3R)-3-Hydroxypalmitoyl-[acyl-carrier protein] <=> trans-Hexadec-2-enoyl-[acp] + H2O (R04544, EC 4.2.1.59). Catalysed by 3-hydroxyacyl-[acyl-carrier protein] dehydratase / trans-2-decenoyl-[acyl-carrier protein] isomerase: fabA; 3-hydroxyacyl-[acyl-carrier-protein] dehydratase: fabZ.
Step 28: trans-Hexadec-2-enoyl-[acp] => Hexadecanoyl-[acp]. Hexadecanoyl-[acp] + NAD+ <=> trans-Hexadec-2-enoyl-[acp] + NADH + H+ (R04969, EC 1.3.1.9). Catalysed by enoyl-[acyl-carrier protein] reductase I: fabI. Alternatively: Hexadecanoyl-[acp] + NADP+ <=> trans-Hexadec-2-enoyl-[acp] + NADPH + H+ (R04970, EC 1.3.1.10). Catalysed by enoyl-[acyl-carrier protein] reductase I: fabI.

beta-Oxidation (module M00087, complete in this genome)
Step 1: Palmitoyl-CoA => trans-Hexadec-2-enoyl-CoA. Palmitoyl-CoA + FAD <=> trans-Hexadec-2-enoyl-CoA + FADH2 (R01279, EC 1.3.8.7). Catalysed by acyl-CoA dehydrogenase: KAQ61_09665, KAQ61_17035.
Step 2: trans-Hexadec-2-enoyl-CoA <=> (S)-3-Hydroxyhexadecanoyl-CoA. (S)-3-Hydroxyhexadecanoyl-CoA <=> trans-Hexadec-2-enoyl-CoA + H2O (R04738, EC 4.2.1.17). Catalysed by enoyl-CoA hydratase: KAQ61_13165.
Step 3: (S)-3-Hydroxyhexadecanoyl-CoA <=> 3-Oxopalmitoyl-CoA. (S)-3-Hydroxyhexadecanoyl-CoA + NAD+ <=> 3-Oxopalmitoyl-CoA + NADH + H+ (R04737, EC 1.1.1.35). Catalysed by 3-hydroxyacyl-CoA dehydrogenase: KAQ61_09600, KAQ61_13460, KAQ61_13595.
Step 4: 3-Oxopalmitoyl-CoA <=> Tetradecanoyl-CoA + Acetyl-CoA. Tetradecanoyl-CoA + Acetyl-CoA <=> CoA + 3-Oxopalmitoyl-CoA (R03991, EC 2.3.1.16). Catalysed by acetyl-CoA acyltransferase: KAQ61_13590.
Step 5: Tetradecanoyl-CoA => trans-Tetradec-2-enoyl-CoA. Tetradecanoyl-CoA + FAD <=> trans-Tetradec-2-enoyl-CoA + FADH2 (R03990, EC 1.3.8.7). Catalysed by acyl-CoA dehydrogenase: KAQ61_09665, KAQ61_17035.
Step 6: trans-Tetradec-2-enoyl-CoA <=> (S)-3-Hydroxytetradecanoyl-CoA. (S)-3-Hydroxytetradecanoyl-CoA <=> trans-Tetradec-2-enoyl-CoA + H2O (R04740, EC 4.2.1.17). Catalysed by enoyl-CoA hydratase: KAQ61_13165.
Step 7: (S)-3-Hydroxytetradecanoyl-CoA <=> 3-Oxotetradecanoyl-CoA. (S)-3-Hydroxytetradecanoyl-CoA + NAD+ <=> 3-Oxotetradecanoyl-CoA + NADH (R04739, EC 1.1.1.35). Catalysed by 3-hydroxyacyl-CoA dehydrogenase: KAQ61_09600, KAQ61_13460, KAQ61_13595.
Step 8: 3-Oxotetradecanoyl-CoA <=> Lauroyl-CoA + Acetyl-CoA. Lauroyl-CoA + Acetyl-CoA <=> CoA + 3-Oxotetradecanoyl-CoA (R03858, EC 2.3.1.16). Catalysed by acetyl-CoA acyltransferase: KAQ61_13590.
Step 9: Lauroyl-CoA => 2-trans-Dodecenoyl-CoA. Lauroyl-CoA + FAD <=> 2-trans-Dodecenoyl-CoA + FADH2 (R03857, EC 1.3.8.7). Catalysed by acyl-CoA dehydrogenase: KAQ61_09665, KAQ61_17035.
Step 10: 2-trans-Dodecenoyl-CoA <=> (S)-3-Hydroxydodecanoyl-CoA. (S)-3-Hydroxydodecanoyl-CoA <=> 2-trans-Dodecenoyl-CoA + H2O (R04170, EC 4.2.1.17). Catalysed by enoyl-CoA hydratase: KAQ61_13165.
Step 11: (S)-3-Hydroxydodecanoyl-CoA <=> 3-Oxododecanoyl-CoA. (S)-3-Hydroxydodecanoyl-CoA + NAD+ <=> 3-Oxododecanoyl-CoA + NADH + H+ (R04741, EC 1.1.1.35). Catalysed by 3-hydroxyacyl-CoA dehydrogenase: KAQ61_09600, KAQ61_13460, KAQ61_13595.
Step 12: 3-Oxododecanoyl-CoA <=> Decanoyl-CoA + Acetyl-CoA. Decanoyl-CoA + Acetyl-CoA <=> CoA + 3-Oxododecanoyl-CoA (R04742, EC 2.3.1.16). Catalysed by acetyl-CoA acyltransferase: KAQ61_13590.
Step 13: Decanoyl-CoA => trans-Dec-2-enoyl-CoA. Decanoyl-CoA + FAD <=> trans-Dec-2-enoyl-CoA + FADH2 (R04754, EC 1.3.8.7). Catalysed by acyl-CoA dehydrogenase: KAQ61_09665, KAQ61_17035.
Step 14: trans-Dec-2-enoyl-CoA <=> (S)-Hydroxydecanoyl-CoA. (S)-Hydroxydecanoyl-CoA <=> trans-Dec-2-enoyl-CoA + H2O (R04744, EC 4.2.1.17). Catalysed by enoyl-CoA hydratase: KAQ61_13165.
Step 15: (S)-Hydroxydecanoyl-CoA <=> 3-Oxodecanoyl-CoA. (S)-Hydroxydecanoyl-CoA + NAD+ <=> 3-Oxodecanoyl-CoA + NADH + H+ (R04743, EC 1.1.1.35). Catalysed by 3-hydroxyacyl-CoA dehydrogenase: KAQ61_09600, KAQ61_13460, KAQ61_13595.
Step 16: 3-Oxodecanoyl-CoA <=> Octanoyl-CoA + Acetyl-CoA. Octanoyl-CoA + Acetyl-CoA <=> CoA + 3-Oxodecanoyl-CoA (R03778, EC 2.3.1.16). Catalysed by acetyl-CoA acyltransferase: KAQ61_13590.
Step 17: Octanoyl-CoA => trans-Oct-2-enoyl-CoA. Octanoyl-CoA + FAD <=> trans-Oct-2-enoyl-CoA + FADH2 (R03777, EC 1.3.8.7). Catalysed by acyl-CoA dehydrogenase: KAQ61_09665, KAQ61_17035.
Step 18: trans-Oct-2-enoyl-CoA <=> (S)-3-Hydroxyoctanoyl-CoA. (S)-3-Hydroxyoctanoyl-CoA <=> trans-Oct-2-enoyl-CoA + H2O (R04746, EC 4.2.1.17). Catalysed by enoyl-CoA hydratase: KAQ61_13165.
Step 19: (S)-3-Hydroxyoctanoyl-CoA <=> 3-Oxooctanoyl-CoA. (S)-3-Hydroxyoctanoyl-CoA + NAD+ <=> 3-Oxooctanoyl-CoA + NADH + H+ (R04745, EC 1.1.1.35). Catalysed by 3-hydroxyacyl-CoA dehydrogenase: KAQ61_09600, KAQ61_13460, KAQ61_13595.
Step 20: 3-Oxooctanoyl-CoA <=> Hexanoyl-CoA + Acetyl-CoA. Hexanoyl-CoA + Acetyl-CoA <=> CoA + 3-Oxooctanoyl-CoA (R04747, EC 2.3.1.16). Catalysed by acetyl-CoA acyltransferase: KAQ61_13590.
Step 21: Hexanoyl-CoA => trans-Hex-2-enoyl-CoA. Hexanoyl-CoA + FAD <=> trans-Hex-2-enoyl-CoA + FADH2 (R04751, EC 1.3.8.1, 1.3.8.7). Catalysed by butyryl-CoA dehydrogenase: KAQ61_00315; acyl-CoA dehydrogenase: KAQ61_09665, KAQ61_17035.
Step 22: trans-Hex-2-enoyl-CoA <=> (S)-Hydroxyhexanoyl-CoA. (S)-Hydroxyhexanoyl-CoA <=> trans-Hex-2-enoyl-CoA + H2O (R04749, EC 4.2.1.17). Catalysed by enoyl-CoA hydratase: KAQ61_13165.
Step 23: (S)-Hydroxyhexanoyl-CoA <=> 3-Oxohexanoyl-CoA. (S)-Hydroxyhexanoyl-CoA + NAD+ <=> 3-Oxohexanoyl-CoA + NADH + H+ (R04748, EC 1.1.1.35). Catalysed by 3-hydroxyacyl-CoA dehydrogenase: KAQ61_09600, KAQ61_13460, KAQ61_13595.
Step 24: 3-Oxohexanoyl-CoA <=> Butanoyl-CoA + Acetyl-CoA. Acetyl-CoA + Butanoyl-CoA <=> CoA + 3-Oxohexanoyl-CoA (R01177, EC 2.3.1.16, 2.3.1.9). Catalysed by acetyl-CoA C-acetyltransferase: KAQ61_00295, KAQ61_06710, KAQ61_09595, KAQ61_13455, KAQ61_16730; acetyl-CoA acyltransferase: KAQ61_13590.
Step 25: Butanoyl-CoA <=> Crotonoyl-CoA. Butanoyl-CoA + FAD <=> FADH2 + Crotonoyl-CoA (R01175, EC 1.3.8.1, 1.3.8.7). Catalysed by butyryl-CoA dehydrogenase: KAQ61_00315; acyl-CoA dehydrogenase: KAQ61_09665, KAQ61_17035.
Step 26: Crotonoyl-CoA <=> (S)-3-Hydroxybutanoyl-CoA. (S)-3-Hydroxybutanoyl-CoA <=> Crotonoyl-CoA + H2O (R03026, EC 4.2.1.17). Catalysed by enoyl-CoA hydratase: KAQ61_13165.
Step 27: (S)-3-Hydroxybutanoyl-CoA <=> Acetoacetyl-CoA. (S)-3-Hydroxybutanoyl-CoA + NAD+ <=> Acetoacetyl-CoA + NADH + H+ (R01975, EC 1.1.1.35). Catalysed by 3-hydroxyacyl-CoA dehydrogenase: KAQ61_09600, KAQ61_13460, KAQ61_13595.
Step 28: Acetoacetyl-CoA <=> Acetyl-CoA. 2 Acetyl-CoA <=> CoA + Acetoacetyl-CoA (R00238, EC 2.3.1.16, 2.3.1.9). Catalysed by acetyl-CoA C-acetyltransferase: KAQ61_00295, KAQ61_06710, KAQ61_09595, KAQ61_13455, KAQ61_16730; acetyl-CoA acyltransferase: KAQ61_13590.

Fatty acid biosynthesis, initiation (module M00082, complete in this genome)
Step 1: Acetyl-CoA => Malonyl-CoA. ATP + Acetyl-CoA + HCO3- <=> ADP + Orthophosphate + Malonyl-CoA (R00742, EC 6.4.1.2). Catalysed by acetyl-CoA carboxylase, biotin carboxylase subunit: accC (KAQ61_01840); acetyl-CoA carboxylase carboxyl transferase subunit alpha: KAQ61_10440; acetyl-CoA carboxylase carboxyl transferase subunit beta: KAQ61_02090; acetyl-CoA carboxylase biotin carboxyl carrier protein: KAQ61_01835; acetyl-CoA/propionyl-CoA/long-chain acyl-CoA carboxylase, biotin carboxylase, biotin carboxyl carrier protein: KAQ61_04700.
Step 2: Malonyl-CoA => Malonyl-[acyl-carrier protein]. Malonyl-CoA + Acyl-carrier protein <=> CoA + Malonyl-[acyl-carrier protein] (R01626, EC 2.3.1.39). Catalysed by [acyl-carrier-protein] S-malonyltransferase: fabD (KAQ61_01930).
Step 3: From the substrate of step 1: Acetyl-CoA => Acetyl-[acyl-carrier protein]. Reaction R01624. No gene is listed for this step.
Step 4: Acetyl-[acyl-carrier protein] + Malonyl-[acyl-carrier protein] => Acetoacetyl-[acp]. Reaction R04355 (fabB, fabF), as in step 1 of module M00083.
- Alternative to steps 3-4: Acetyl-CoA + Malonyl-[acyl-carrier protein] => Acetoacetyl-[acp]. Acetyl-CoA + Malonyl-[acyl-carrier protein] <=> Acetoacetyl-[acp] + CoA + CO2 (R10707, EC 2.3.1.180). Catalysed by 3-oxoacyl-[acyl-carrier-protein] synthase III: KAQ61_01925.

Further reactions
- Hexadecanoic acid => Palmitoyl-CoA. ATP + Hexadecanoic acid + CoA <=> AMP + Palmitoyl-CoA + Diphosphate (R01280, EC 6.2.1.3). Catalysed by long-chain-fatty-acid---CoA ligase: KAQ61_13785, KAQ61_14755, KAQ61_16265.
- Hexadecanoyl-[acp] => 3-Oxostearoyl-[acp]. Hexadecanoyl-[acp] + Malonyl-[acyl-carrier protein] <=> 3-Oxostearoyl-[acp] + Acyl-carrier protein + CO2 (R07762, EC 2.3.1.179, 2.3.1.41). Catalysed by 3-oxoacyl-[acyl-carrier-protein] synthase I: fabB; 3-oxoacyl-[acyl-carrier-protein] synthase II: fabF.
- 3-Oxostearoyl-[acp] => (3R)-3-Hydroxyoctadecanoyl-[acyl-carrier protein]. 3-Oxostearoyl-[acp] + NADPH + H+ <=> (3R)-3-Hydroxyoctadecanoyl-[acyl-carrier protein] + NADP+ (R07763, EC 1.1.1.100). Catalysed by 3-oxoacyl-[acyl-carrier protein] reductase: KAQ61_01300, fabG, KAQ61_08305, KAQ61_08315, KAQ61_08320, KAQ61_08395, KAQ61_18295.
- (3R)-3-Hydroxyoctadecanoyl-[acyl-carrier protein] => (2E)-Octadecenoyl-[acp]. (3R)-3-Hydroxyoctadecanoyl-[acyl-carrier protein] <=> (2E)-Octadecenoyl-[acp] + H2O (R07764, EC 2.3.1.-, 4.2.1.-). Catalysed by 3-hydroxyacyl-[acyl-carrier-protein] dehydratase: fabZ.
- (2E)-Octadecenoyl-[acp] => Octadecanoyl-[acyl-carrier protein]. (2E)-Octadecenoyl-[acp] + NADH + H+ <=> Octadecanoyl-[acyl-carrier protein] + NAD+ (R07765, EC 1.3.1.9). Catalysed by enoyl-[acyl-carrier protein] reductase I: fabI.

Modules complete in this genome
- beta-Oxidation, acyl-CoA synthesis (M00086)
- Fatty acid biosynthesis, initiation (M00082)
- Fatty acid biosynthesis, elongation (M00083)
- beta-Oxidation (M00087)
